Model Exported from COBRA Toolbox (emilpaulitz/PCM): 2-Oxocarboxylic acid metabolism
Organism: Arabidopsis thaliana
37 reactions and 65 genes.

- Adenosine 5-triphosphate + Aspartate -> Adenosine 5-diphosphate + Aspartyl-4-phosphate in the chloroplast. ATP:L-aspartate 4-phosphotransferase (EC 2.7.2.4), encoded by LOC120067707 or LOC120079677 or lcl_NC_052360.1_prot_XP_038875179.1_1079 or lcl_NC_052360.1_prot_XP_038875180.1_1080.
- Adenosine 5-triphosphate + H+, proton + N-Acetyl-L-glutamate <-> Adenosine 5-diphosphate + N-Acetyl-L-glutamate 5-phosphate in the chloroplast. ATP:N-acetyl-L-glutamate 5-phosphotransferase (EC 2.7.2.8), encoded by LOC120076703.
- Nicotinamide adenine dinucleotide phosphate + Orthophosphate + Aspartate 4-semialdehyde <-> Nicotinamide adenine dinucleotide phosphate - reduced + H+, proton + Aspartyl-4-phosphate in the chloroplast. L-Aspartate-4-semialdehyde:NADP+ oxidoreductase (phosphorylating) (EC 1.2.1.11), encoded by LOC120080826.
- Oxalosuccinate <-> CO2, carbon dioxide + alpha-Ketoglutarate, 2-Oxoglutarate + 2 H+, proton in the chloroplast. oxalosuccinate carboxy-lyase (2-oxoglutarate-forming) (EC 1.1.1.42), encoded by LOC120080113 or lcl_NC_052354.1_prot_XP_038890600.1_537 or lcl_NC_052354.1_prot_XP_038890601.1_539 or lcl_NC_052360.1_prot_XP_038874477.1_1213 or lcl_NC_052360.1_prot_XP_038874478.1_1214.
- alpha-Ketoglutarate, 2-Oxoglutarate + L-Alanine <-> Pyruvate + Glutamate in the chloroplast. L-alanine:2-oxoglutarate aminotransferase (EC 2.6.1.2), encoded by lcl_NC_052349.1_prot_XP_038897972.1_2830 or lcl_NC_052352.1_prot_XP_038886761.1_675 or lcl_NC_052352.1_prot_XP_038886762.1_677 or lcl_NC_052352.1_prot_XP_038886763.1_676 or lcl_NC_052355.1_prot_XP_038892672.1_1773 or lcl_NC_052355.1_prot_XP_038892673.1_1774 or lcl_NC_052355.1_prot_XP_038892675.1_1775 or lcl_NC_052355.1_prot_XP_038893048.1_1777 or lcl_NC_052357.1_prot_XP_038899959.1_263.
- Pyruvate + 2 H+, proton + 2-Oxobutanoate -> CO2, carbon dioxide + (S)-2-Aceto-2-hydroxybutanoate in the chloroplast. pyruvate:2-oxobutanoate acetaldehydetransferase (decarboxylating) (EC 2.2.1.6), encoded by LOC120071016 or lcl_NC_052350.1_prot_XP_038878927.1_519.
- (S)-2-Aceto-2-hydroxybutanoate <-> (R)-3-Hydroxy-3-methyl-2-oxopentanoate in the chloroplast. (S)-2-Aceto-2-hydroxybutanoate:NADP+ oxidoreductase (isomerizing) (EC 1.1.1.86), encoded by LOC120078013 or lcl_NC_052353.1_prot_XP_038888114.1_2120.
- Nicotinamide adenine dinucleotide phosphate + (R)-2,3-Dihydroxy-3-methylpentanoate <-> Nicotinamide adenine dinucleotide phosphate - reduced + H+, proton + (R)-3-Hydroxy-3-methyl-2-oxopentanoate in the chloroplast. (R)-2,3-Dihydroxy-3-methylpentanoate:NADP+ oxidoreductase (isomerizing) (EC 1.1.1.86), encoded by LOC120078013 or lcl_NC_052353.1_prot_XP_038888114.1_2120.
- Nicotinamide adenine dinucleotide phosphate + 2 H+, proton + Isocitrate <-> Nicotinamide adenine dinucleotide phosphate - reduced + Oxalosuccinate in the chloroplast. Isocitrate:NADP+ oxidoreductase (EC 1.1.1.42), encoded by LOC120080113 or lcl_NC_052354.1_prot_XP_038890600.1_537 or lcl_NC_052354.1_prot_XP_038890601.1_539 or lcl_NC_052360.1_prot_XP_038874477.1_1213 or lcl_NC_052360.1_prot_XP_038874478.1_1214.
- alpha-Ketoglutarate, 2-Oxoglutarate + H+, proton + L-Isoleucine <-> Glutamate + (S)-3-Methyl-2-oxopentanoic acid in the chloroplast. L-Isoleucine:2-oxoglutarate aminotransferase (EC 2.6.1.42), encoded by LOC120073149 or LOC120075071.
- alpha-Ketoglutarate, 2-Oxoglutarate + Aspartate <-> Glutamate + Oxaloacetate in the chloroplast. L-Aspartate:2-oxoglutarate aminotransferase (EC 2.6.1.1), encoded by LOC120070262 or LOC120073366 or LOC120074959 or lcl_NC_052352.1_prot_XP_038883998.1_34 or lcl_NC_052352.1_prot_XP_038883999.1_33.
- alpha-Ketoglutarate, 2-Oxoglutarate + Phenylalanine <-> Glutamate + Phenylpyruvate in the chloroplast. L-Phenylalanine:2-oxoglutarate aminotransferase (EC 2.6.1.1, 2.6.1.9), encoded by lcl_NC_052352.1_prot_XP_038883998.1_34 or lcl_NC_052352.1_prot_XP_038883999.1_33.
- alpha-Ketoglutarate, 2-Oxoglutarate + L-Leucine <-> Glutamate + 4-Methyl-2-oxopentanoate in the chloroplast. L-Leucine:2-oxoglutarate aminotransferase (EC 2.6.1.42), encoded by LOC120073149 or LOC120075071.
- alpha-Ketoglutarate, 2-Oxoglutarate + L-Valine <-> Glutamate + 3-Methyl-2-oxobutanoate in the chloroplast. L-Valine:2-oxoglutarate aminotransferase (EC 2.6.1.42), encoded by LOC120073149 or LOC120075071.
- alpha-Ketoglutarate, 2-Oxoglutarate + H+, proton + N-Acetylornithine <-> Glutamate + N-Acetyl-L-glutamate 5-semialdehyde in the chloroplast. N2-Acetyl-L-ornithine:2-oxoglutarate aminotransferase (EC 2.6.1.11), encoded by LOC120085650 or LOC120091146.
- [FA0705] CoA 2:0 [Acetyl coenzyme A] + Glutamate + H+, proton <-> Coenzyme A + N-Acetyl-L-glutamate in the chloroplast. acetyl-CoA:L-glutamate N-acetyltransferase (EC 2.3.1.1), encoded by AT2G37500 [At2g37500] or NAGS2 [At4g37670] or NAGS1 [At2g22910].
- H2O, water + [FA0705] CoA 2:0 [Acetyl coenzyme A] + 3-Methyl-2-oxobutanoate -> Coenzyme A + H+, proton + alpha-Isopropylmalate in the chloroplast. acetyl-CoA:3-methyl-2-oxobutanoate C-acetyltransferase (thioester-hydrolysing, carboxymethyl-forming); (EC 2.3.3.13), encoded by LOC120067890 or lcl_NC_052349.1_prot_XP_038875433.1_1808.
- 2 H+, proton + alpha-Isopropylmalate <-> H2O, water + 2-Isopropylmaleate in the chloroplast. 2-Isopropylmalate hydro-lyase (EC 4.2.1.33), encoded by lcl_NC_052360.1_prot_XP_038876127.1_485 and IIL1 [At4g13430].
- H2O, water + [FA0705] CoA 2:0 [Acetyl coenzyme A] + Oxaloacetate -> Coenzyme A + H+, proton + Citrate in the chloroplast. acetyl-CoA:oxaloacetate C-acetyltransferase (thioester-hydrolysing) (EC 2.3.3.1, 2.3.3.3, 2.3.3.5, 2.3.3.16), encoded by lcl_NC_052357.1_prot_XP_038899606.1_582.
- 2 H+, proton + (2R,3S)-3-Isopropylmalate <-> H2O, water + 2-Isopropylmaleate in the chloroplast. 3-Isopropylmalate hydro-lyase (EC 4.2.1.33), encoded by lcl_NC_052360.1_prot_XP_038876127.1_485 and IIL1 [At4g13430].
- Citrate <-> H2O, water + cis-Aconitate in the chloroplast. citrate hydro-lyase (cis-aconitate-forming) (EC 4.2.1.3), encoded by lcl_NC_052351.1_prot_XP_038882189.1_814 or lcl_NC_052353.1_prot_XP_038887728.1_1325.
- Isocitrate <-> H2O, water + cis-Aconitate in the chloroplast. isocitrate hydro-lyase (cis-aconitate-forming) (EC 4.2.1.3), encoded by lcl_NC_052351.1_prot_XP_038882189.1_814 or lcl_NC_052353.1_prot_XP_038887728.1_1325.
- (R)-2,3-dihydroxy-3-methylbutanoate <-> H2O, water + 3-Methyl-2-oxobutanoate in the chloroplast. (R)-2,3-Dihydroxy-3-methylbutanoate hydro-lyase (EC 4.2.1.9), encoded by LOC120091073 or lcl_NC_052349.1_prot_XP_038904820.1_54.
- H2O, water + 2-Methylmaleate -> D-erythro-3-Methylmalate in the chloroplast. 2-methylmaleate hydratase; (EC 4.2.1.35), encoded by GRMZM5G840002_T02.CDS or GRMZM2G370852_T03.CDS or GRMZM2G010044_T01.CDS or GRMZM2G370852_T01.CDS or GRMZM5G840002_T03.CDS or GRMZM5G840002_T01.CDS. Evidence and GPR from Uniprot or BRENDA
- Nicotinamide adenine dinucleotide - reduced + CO2, carbon dioxide + 2 H+, proton + 2-Oxobutanoate <-> Nicotinamide adenine dinucleotide + D-erythro-3-Methylmalate in the chloroplast. (2R,3S)-3-methylmalate:NAD+ oxidoreductase (EC 1.1.1.85), encoded by IMD1 [At5g14200] or IMD3 [At1g31180] or IMD2 [At1g80560].
- H2O, water + Pyruvate + [FA0705] CoA 2:0 [Acetyl coenzyme A] + H+, proton -> Coenzyme A + (R)-2-Methylmalate in the chloroplast. rxn05109 (EC 2.3.3.21), encoded by unknown gene. Evidence and GPR from Uniprot or BRENDA
- (R)-2-Methylmalate -> H2O, water + 2-Methylmaleate in the chloroplast. (R)-2-methylmalate hydro-lyase (2-methylmaleate-forming) (EC 4.2.1.35), encoded by GRMZM5G840002_T02.CDS or GRMZM2G010044_T03.CDS or GRMZM2G370852_T01.CDS or GRMZM2G010044_T02.CDS or GRMZM2G370852_T03.CDS or GRMZM2G010044_T01.CDS or GRMZM2G010044_T04.CDS or GRMZM5G840002_T03.CDS or GRMZM5G840002_T01.CDS. Evidence and GPR from Uniprot or BRENDA
- H2O, water + N-Acetylornithine -> Acetate + L-Ornithine + H+, proton in the chloroplast. N2-acetyl-L-ornithine amidohydrolase (EC 3.5.1.14, 3.5.1.16), encoded by Potri.001G143200 or Potri.003G091100. Evidence and GPR from Uniprot or BRENDA
- Nicotinamide adenine dinucleotide + H+, proton + (2R,3S)-3-Isopropylmalate -> Nicotinamide adenine dinucleotide - reduced + (2S)-2-Isopropyl-3-oxosuccinate in the chloroplast. (2R,3S)-3-isopropylmalate:NAD+ oxidoreductase (EC 1.1.1.85), encoded by LOC120082624.
- (2S)-2-Isopropyl-3-oxosuccinate -> CO2, carbon dioxide + H+, proton + 4-Methyl-2-oxopentanoate in the chloroplast. 2-Oxo-4-methyl-3-carboxypentanoate decarboxylation (EC 1.1.1.85), encoded by LOC120082624.
- Nicotinamide adenine dinucleotide phosphate + (R)-2,3-dihydroxy-3-methylbutanoate <-> Nicotinamide adenine dinucleotide phosphate - reduced + H+, proton + 3-Hydroxy-3-methyl-2-oxobutanoic acid in the chloroplast. (R)-2,3-Dihydroxy-3-methylbutanoate:NADP+ oxidoreductase (isomerizing) (EC 1.1.1.86), encoded by LOC120078013 or lcl_NC_052353.1_prot_XP_038888114.1_2120.
- Nicotinamide adenine dinucleotide phosphate + Isocitrate <-> Nicotinamide adenine dinucleotide phosphate - reduced + CO2, carbon dioxide + alpha-Ketoglutarate, 2-Oxoglutarate in the chloroplast. Isocitrate:NADP+ oxidoreductase (decarboxylating) (EC 1.1.1.42), encoded by LOC120080113 or lcl_NC_052354.1_prot_XP_038890600.1_537 or lcl_NC_052354.1_prot_XP_038890601.1_539 or lcl_NC_052360.1_prot_XP_038874477.1_1213 or lcl_NC_052360.1_prot_XP_038874478.1_1214.
- Nicotinamide adenine dinucleotide + Coenzyme A + alpha-Ketoglutarate, 2-Oxoglutarate -> Nicotinamide adenine dinucleotide - reduced + CO2, carbon dioxide + Succinyl-CoA in the chloroplast. 2-oxoglutarate:NAD+ 2-oxidoreductase (CoA-succinylating); (EC 1.2.1.105), encoded by GRMZM2G152958_T02.CDS or GRMZM2G152958_T01.CDS or GRMZM2G145595_T02.CDS or GRMZM2G145595_T01.CDS or GRMZM2G073774_T01.CDS. Evidence and GPR from Uniprot or BRENDA
- Citrate <-> Isocitrate in the chloroplast. citrate hydroxymutase (EC 4.2.1.3), encoded by lcl_NC_052351.1_prot_XP_038882189.1_814 or lcl_NC_052353.1_prot_XP_038887728.1_1325.
- (2R,3S)-3-Isopropylmalate <-> alpha-Isopropylmalate in the chloroplast. (2R,3S)-3-isopropylmalate hydro-lyase (2-isopropylmaleate-forming) (EC 4.2.1.33), encoded by lcl_NC_052360.1_prot_XP_038876127.1_485 and IIL1 [At4g13430].
- (R)-2,3-Dihydroxy-3-methylpentanoate -> H2O, water + (S)-3-Methyl-2-oxopentanoic acid in the chloroplast. (R)-2,3-Dihydroxy-3-methylpentanoate hydro-lyase (EC 4.2.1.9), encoded by LOC120091073 or lcl_NC_052349.1_prot_XP_038904820.1_54.
- Nicotinamide adenine dinucleotide + (2R,3S)-3-Isopropylmalate -> Nicotinamide adenine dinucleotide - reduced + CO2, carbon dioxide + 4-Methyl-2-oxopentanoate in the chloroplast. (2R,3S)-3-isopropylmalate:NAD+ oxidoreductase (EC 1.1.1.85), encoded by LOC120082624.

Genes: lcl_NC_052349.1_prot_XP_038897972.1_2830, lcl_NC_052352.1_prot_XP_038886761.1_675, lcl_NC_052352.1_prot_XP_038886762.1_677, lcl_NC_052352.1_prot_XP_038886763.1_676, lcl_NC_052355.1_prot_XP_038892672.1_1773, lcl_NC_052355.1_prot_XP_038892673.1_1774, lcl_NC_052355.1_prot_XP_038892675.1_1775, lcl_NC_052355.1_prot_XP_038893048.1_1777, lcl_NC_052357.1_prot_XP_038899959.1_263, LOC120080113, lcl_NC_052354.1_prot_XP_038890600.1_537, lcl_NC_052354.1_prot_XP_038890601.1_539, lcl_NC_052360.1_prot_XP_038874477.1_1213, lcl_NC_052360.1_prot_XP_038874478.1_1214, lcl_NC_052357.1_prot_XP_038899606.1_582, LOC120070262, LOC120073366, LOC120074959, lcl_NC_052352.1_prot_XP_038883998.1_34, lcl_NC_052352.1_prot_XP_038883999.1_33, LOC120067707, LOC120079677, lcl_NC_052360.1_prot_XP_038875179.1_1079, lcl_NC_052360.1_prot_XP_038875180.1_1080, LOC120073149, LOC120075071, LOC120067890, lcl_NC_052349.1_prot_XP_038875433.1_1808, lcl_NC_052351.1_prot_XP_038882189.1_814, lcl_NC_052353.1_prot_XP_038887728.1_1325, LOC120082624, LOC120085650, LOC120091146, LOC120080826, LOC120076703, lcl_NC_052360.1_prot_XP_038876127.1_485, IIL1, LOC120078013, lcl_NC_052353.1_prot_XP_038888114.1_2120, LOC120091073, lcl_NC_052349.1_prot_XP_038904820.1_54, LOC120071016, lcl_NC_052350.1_prot_XP_038878927.1_519, AT2G37500, NAGS2, NAGS1, IMD1, IMD3, IMD2, GRMZM5G840002_T02.CDS, GRMZM2G010044_T03.CDS, GRMZM2G370852_T01.CDS, GRMZM2G010044_T02.CDS, GRMZM2G370852_T03.CDS, GRMZM2G010044_T01.CDS, GRMZM2G010044_T04.CDS, GRMZM5G840002_T03.CDS, GRMZM5G840002_T01.CDS, GRMZM2G152958_T02.CDS, GRMZM2G152958_T01.CDS, GRMZM2G145595_T02.CDS, GRMZM2G145595_T01.CDS, GRMZM2G073774_T01.CDS, Potri.001G143200, Potri.003G091100